A KEGG organism pathway
Organism: Chlamydia pecorum P787 (Prokaryotes > Bacteria > Chlamydiota > Chlamydia)
Derived from the reference map by orthology, which does not show that the pathway is active here.

[Reactions]
- 3-Methyl-2-oxobutanoic acid => L-Valine. L-Valine + H2O + NAD+ <=> 3-Methyl-2-oxobutanoic acid + Ammonia + NADH + H+ (R01434, EC 1.4.1.9). Catalysed by leucine dehydrogenase: CPE3_0805.
- (S)-3-Methyl-2-oxopentanoic acid => L-Isoleucine. L-Isoleucine + NAD+ + H2O <=> (S)-3-Methyl-2-oxopentanoic acid + Ammonia + NADH + H+ (R02196, EC 1.4.1.9). Catalysed by leucine dehydrogenase: CPE3_0805.
- L-Leucine <=> 4-Methyl-2-oxopentanoate. L-Leucine + H2O + NAD+ <=> 4-Methyl-2-oxopentanoate + Ammonia + NADH + H+ (R01088, EC 1.4.1.9). Catalysed by leucine dehydrogenase: CPE3_0805.

Name of this pathway: Valine, leucine and isoleucine biosynthesis - Chlamydia pecorum P787
KEGG pathway cpec00290
Class: Metabolism > Amino acid metabolism
